Path2Models BMID000000140289: Pyruvate metabolism
Organism: Azoarcus sp. (strain BH72)
43 reactions and 98 genes.
The model assigns no subsystems; reactions are grouped by the KEGG pathway of their KEGG reaction, so a group may be only a fragment of its pathway. Arrows are two-way because the pipeline did not curate directions.

- CoA + acetoacetyl-CoA(4-) <-> 2 acetyl-CoA(4-) in the intracellular. Acetyl-CoA:acetyl-CoA C-acetyltransferase (EC 2.3.1.16, 2.3.1.9), encoded by azo0393 or azo0464 or azo2172 or azo2497.
- dihydrolipoylprotein + acetyl-CoA(4-) <-> CoA + [Dihydrolipoyllysine-residue acetyltransferase] S-acetyldihydrolipoyllysine in the intracellular. acetyl-CoA:enzyme N6-(dihydrolipoyl)lysine S-acetyltransferase (EC 2.3.1.12), encoded by azo1372 or azo1371 or azo1373 or azo1539 or azo1540 or azo1557 or azo3867 or azo3868.
- H(+) + [Dihydrolipoyllysine-residue acetyltransferase] S-acetyldihydrolipoyllysine + Thiamine diphosphate <-> 2-Hydroxyethyl-ThPP + Enzyme N6-(lipoyl)lysine in the intracellular. R03270 (EC 1.2.4.1), encoded by azo1373 or azo1539 or azo1540 or azo3867 or azo3868 or azo1371 or azo1372 or azo1557.
- H(+) + H(+) + pyruvate + Thiamine diphosphate <-> CO(2) + 2-Hydroxyethyl-ThPP in the intracellular. pyruvate:thiamin diphosphate acetaldehydetransferase (decarboxylating) (EC 1.2.4.1, 2.2.1.6, 4.1.1.1), encoded by azo1373 or azo1539 or azo1540 or azo3867 or azo3868 or azo1034 or azo1035 or azo2474 or azo3154 or azo3155 or azo1371 or azo1372 or azo1557.
- H(+) + oxaloacetate + GTP <-> CO(2) + GDP(2-) + phosphoenolpyruvate in the intracellular. GTP:oxaloacetate carboxy-lyase (adding GTP;phosphoenolpyruvate-forming) (EC 4.1.1.32), encoded by azo0820 or azo0992 or MetaCyc_GCO7_1066_MONOMER.
- H(+) + CO(2) + phosphoenolpyruvate + IDP <-> ITP(3-) + oxaloacetate in the intracellular. ITP:oxaloacetate carboxy-lyase (adding ITP; phosphoenolpyruvate-forming) (EC 4.1.1.32, 4.1.1.49), encoded by azo0820 or azo0992.
- H(+) + NADH(2-) + oxaloacetate <-> NAD(+) + (S)-malate in the intracellular. (S)-malate:NAD+ oxidoreductase (EC 1.1.1.299, 1.1.1.37, 1.1.1.38), encoded by azo1547 or MetaCyc_GCO7_1793_MONOMER.
- H2O + fumarate(2-) <-> (S)-malate in the intracellular. (S)-malate hydro-lyase (fumarate-forming) (EC 4.2.1.2), encoded by azo0698 or azo2415 or MetaCyc_GCO7_944_MONOMER or MetaCyc_GCO7_2661_MONOMER.
- CO(2) + pyruvate + NADPH <-> NADP(+) + (S)-malate in the intracellular. (S)-Malate:NADP+ oxidoreductase(oxaloacetate-decarboxylating) (EC 1.1.1.38, 1.1.1.39, 1.1.1.40, 4.1.1.3), encoded by azo0821 or azo3211 or MetaCyc_GCO7_3455_MONOMER.
- H2O + acetyl-CoA(4-) + glyoxylate <-> H(+) + CoA + (S)-malate in the intracellular. acetyl-CoA:glyoxylate C-acetyltransferase (thioester-hydrolysing, carboxymethyl-forming) (EC 2.3.3.9, 4.1.3.2), encoded by azo1159 or MetaCyc_GCO7_1405_MONOMER.
- NAD(+) + (S)-malate <-> NADH(2-) + CO(2) + pyruvate in the intracellular. (S)-malate:NAD+ oxidoreductase (decarboxylating) (EC 1.1.1.38, 1.1.1.39, 1.1.1.40, 4.1.1.3), encoded by azo0821 or azo3211 or MetaCyc_GCO7_1067_MONOMER.
- H(+) + oxaloacetate + phosphate <-> CO(2) + H2O + phosphoenolpyruvate in the intracellular. phosphate:oxaloacetate carboxy-lyase (adding phosphate;phosphoenolpyruvate-forming) (EC 4.1.1.31), encoded by azo0992 or azo0820.
- H(+) + CO(2) + reduced ferredoxin + acetyl-CoA(4-) <-> CoA + oxidized ferredoxin + pyruvate in the intracellular. pyruvate:ferredoxin 2-oxidoreductase (CoA-acetylating) (EC 1.2.7.-, 1.2.7.1), encoded by azo1371 or azo1372 or azo1373 or azo1539 or azo1540 or azo1557 or azo3867 or azo3868.
- pyruvate + ATP <-> H(+) + ADP + phosphoenolpyruvate in the intracellular. ATP:pyruvate 2-O-phosphotransferase (EC 2.7.1.40), encoded by azo2842 or azo0923 or azo2167 or azo2486 or MetaCyc_GCO7_3087_MONOMER.
- H2O + pyruvate + ATP <-> 2 H(+) + AMP + phosphoenolpyruvate + phosphate in the intracellular. ATP:pyruvate,water phosphotransferase (EC 2.7.9.2), encoded by azo2167 or azo2486 or azo2842 or MetaCyc_GCO7_2413_MONOMER or MetaCyc_GCO7_2732_MONOMER.
- pyruvate + ribonucleoside triphosphate <-> ribonucleoside diphosphate + phosphoenolpyruvate in the intracellular. NTP:pyruvate O2-phosphotransferase (EC 2.7.1.40), encoded by azo2842 or azo2167 or azo2486.
- CO(2) + ADP + phosphoenolpyruvate <-> ATP + oxaloacetate in the intracellular. ATP:oxaloacetate carboxy-lyase (transphosphorylating;phosphoenolpyruvate-forming) (EC 4.1.1.49), encoded by azo0820 or azo0992.
- pyruvate + (S)-malate <-> (S)-lactate + oxaloacetate in the intracellular. (S)-Lactate:oxaloacetate oxidoreductase (EC 1.1.99.7), encoded by azo1016.
- 2 H(+) + pyruvate + 2 ferrocytochrome c <-> (S)-lactate + 2 ferricytochrome c in the intracellular. (S)-Lactate:ferricytochrome-c 2-oxidoreductase (EC 1.1.2.3), encoded by azo1016.
- 2 H(+) + pyruvate + 2 ferrocytochrome c <-> 2 ferricytochrome c + (R)-lactate in the intracellular. (R)-Lactate:ferricytochrome-c 2-oxidoreductase (EC 1.1.2.4), encoded by azo1166 or azo3432.
- H(+) + (R)-lactate + glutathione <-> (R)-S-lactoylglutathionate(1-) + H2O in the intracellular. (R)-S-Lactoylglutathione hydrolase (EC 3.1.2.6), encoded by azo1208 or azo2057 or azo3379 or MetaCyc_GCO7_1454_MONOMER or MetaCyc_GCO7_2303_MONOMER or MetaCyc_GCO7_3624_MONOMER.
- methylglyoxal + glutathione <-> (R)-S-lactoylglutathionate(1-) in the intracellular. (R)-S-Lactoylglutathione methylglyoxal-lyase (isomerizing) (EC 4.4.1.5), encoded by azo0692 or azo1226 or azo2616 or azo3228 or azo3679 or azo3708 or MetaCyc_GCO7_938_MONOMER or MetaCyc_GCO7_1472_MONOMER or MetaCyc_GCO7_2862_MONOMER or MetaCyc_GCO7_2900_MONOMER or MetaCyc_GCO7_3473_MONOMER or MetaCyc_GCO7_3924_MONOMER or MetaCyc_GCO7_3953_MONOMER.
- H(+) + NADH(2-) + pyruvate <-> (R)-lactate + NAD(+) in the intracellular. (R)-Lactate:NAD+ oxidoreductase (EC 1.1.1.28), encoded by MetaCyc_GCO7_3677_MONOMER.
- H2O + acetaldehyde + NAD(+) <-> 2 H(+) + NADH(2-) + acetate in the intracellular. Acetaldehyde:NAD+ oxidoreductase (EC 1.17.1.4, 1.2.1.18, 1.2.1.19, 1.2.1.21, 1.2.1.22, 1.2.1.24, 1.2.1.28, 1.2.1.3, 1.2.1.31, 1.2.1.32, 1.2.1.36, 1.2.1.39, 1.2.1.41, 1.2.1.46, 1.2.1.47, 1.2.1.48, 1.2.1.5, 1.2.1.69, 1.2.1.8, 1.5.1.12), encoded by azo0215 or azo2119 or azo2852 or azo2939 or MetaCyc_GCO7_2102_MONOMER or MetaCyc_GCO7_2219_MONOMER or MetaCyc_GCO7_2678_MONOMER or MetaCyc_GCO7_461_MONOMER or MetaCyc_GCO7_3097_MONOMER or MetaCyc_GCO7_3184_MONOMER or MetaCyc_GCO7_3299_MONOMER.
- acetyl phosphate(2-) + ADP <-> acetate + ATP in the intracellular. ATP:acetate phosphotransferase (EC 2.7.2.1, 2.7.2.15), encoded by azo3639 or MetaCyc_GCO7_3884_MONOMER.
- H(+) + acetate + ATP <-> diphosphate(3-) + acetyl AMP in the intracellular. ATP:acetate adenylyltransferase (EC 6.2.1.1), encoded by azo2414.
- H(+) + AMP + acetyl-CoA(4-) <-> CoA + acetyl AMP in the intracellular. acetyl adenylate:CoA acetyltransferase (EC 6.2.1.1), encoded by azo2414.
- acetyl phosphate(2-) + phosphate <-> diphosphate(3-) + acetate in the intracellular. diphosphate:acetate phosphotransferase (EC 2.7.2.12), encoded by azo3639.
- H2O + NADP(+) + acetaldehyde <-> 2 H(+) + acetate + NADPH in the intracellular. Acetaldehyde:NADP+ oxidoreductase (EC 1.2.1.3, 1.2.1.4, 1.2.1.5), encoded by azo0215 or azo2119 or azo2852 or azo2939 or MetaCyc_GCO7_2102_MONOMER or MetaCyc_GCO7_2219_MONOMER or MetaCyc_GCO7_2678_MONOMER.
- H2O + acetyl phosphate(2-) <-> H(+) + acetate + phosphate in the intracellular. Acetyl phosphate phosphohydrolase (EC 3.6.1.7), encoded by azo3205.
- CoA + acetate + ATP <-> acetyl-CoA(4-) + ADP + phosphate in the intracellular. Acetate:CoA ligase (ADP-forming) (EC 6.2.1.13), encoded by azo2414.
- H2O + acetyl-CoA(4-) + 3-methyl-2-oxobutanoate <-> H(+) + CoA + (2S)-2-isopropylmalate(2-) in the intracellular. acetyl-CoA:3-methyl-2-oxobutanoate C-acetyltransferase (thioester-hydrolysing, carboxymethyl-forming) (EC 2.3.3.13, 4.1.3.12), encoded by azo3162 or azo3523 or MetaCyc_GCO7_3407_MONOMER or MetaCyc_GCO7_3768_MONOMER.
- H2O + 2-oxoglutarate + acetyl-CoA(4-) <-> H(+) + (2R)-homocitrate + CoA in the intracellular. acetyl-CoA:2-oxoglutarate C-acetyltransferase (thioester-hydrolysing, carboxymethyl forming) (EC 2.3.3.14, 4.1.3.21), encoded by azo0551 or MetaCyc_GCO7_797_MONOMER.
- H(+) + NADH(2-) + acetyl-CoA(4-) <-> CoA + acetaldehyde + NAD(+) in the intracellular. acetaldehyde:NAD+ oxidoreductase (CoA-acetylating) (EC 1.2.1.10), encoded by azo1856 or azo1973 or azo2432 or MetaCyc_GCO7_2102_MONOMER or MetaCyc_GCO7_2219_MONOMER or MetaCyc_GCO7_2678_MONOMER.
- H(+) + NADH(2-) + Enzyme N6-(lipoyl)lysine <-> dihydrolipoylprotein + NAD(+) in the intracellular. enzyme N6-(dihydrolipoyl)lysine:NAD+ oxidoreductase (EC 1.8.1.4), encoded by azo1371 or azo1557 or azo1555 or azo1556 or azo1372 or azo1373 or azo1539 or azo1540 or azo3867 or azo3868.
- H(+) + NADH(2-) + pyruvate <-> (S)-lactate + NAD(+) in the intracellular. (S)-Lactate:NAD+ oxidoreductase (EC 1.1.1.27), encoded by azo1016.
- CoA + acetyl phosphate(2-) <-> acetyl-CoA(4-) + phosphate in the intracellular. acetyl-CoA:phosphate acetyltransferase (EC 2.3.1.8), encoded by azo3638 or MetaCyc_GCO7_3883_MONOMER.
- H(+) + malonyl-CoA(5-) + ADP + phosphate <-> acetyl-CoA(4-) + ATP + bicarbonate in the intracellular. Acetyl-CoA:carbon-dioxide ligase (ADP-forming) (EC 6.4.1.2), encoded by azo0862 or azo0864 or azo0915 or azo1049.
- pyruvate + ATP + bicarbonate <-> H(+) + oxaloacetate + ADP + phosphate in the intracellular. Pyruvate:carbon-dioxide ligase (ADP-forming) (EC 6.4.1.1), no gene assigned.
- H(+) + oxaloacetate + NADPH <-> NADP(+) + (S)-malate in the intracellular. (S)-malate:NADP+ oxidoreductase (EC 1.1.1.299, 1.1.1.82), encoded by azo1547.
- H(+) + oxaloacetate <-> CO(2) + pyruvate in the intracellular. oxaloacetate carboxy-lyase (pyruvate-forming) (EC 1.1.1.38, 1.1.1.40, 4.1.1.-, 4.1.1.3), no gene assigned.
- CoA + pyruvate <-> acetyl-CoA(4-) + formate in the intracellular. Acetyl-CoA:formate C-acetyltransferase (EC 1.97.1.4, 2.3.1.54), encoded by azo1371 or azo1372 or azo1373 or azo1539 or azo1540 or azo1557 or azo3867 or azo3868.
- succinate(2-) + Ubiquinone <-> Ubiquinol + fumarate(2-) in the intracellular. Succinate:ubiquinone oxidoreductase (EC 1.3.5.1), encoded by azo1549 or azo1550 or azo1551 or azo1552.

Genes: azo0215, azo2119, azo2852, azo2939, MetaCyc_GCO7_2102_MONOMER, MetaCyc_GCO7_2219_MONOMER, MetaCyc_GCO7_2678_MONOMER, MetaCyc_GCO7_461_MONOMER, MetaCyc_GCO7_3097_MONOMER, MetaCyc_GCO7_3184_MONOMER, MetaCyc_GCO7_3299_MONOMER, azo1373, azo1539, azo1540, azo3867, azo3868, azo1034, azo1035, azo2474, azo3154, azo3155, azo1371, azo1372, azo1557, azo2842, azo0923, azo2167, azo2486, MetaCyc_GCO7_3087_MONOMER, azo1555, azo1556, azo0820, azo0992, MetaCyc_GCO7_1066_MONOMER, azo0698, azo2415, MetaCyc_GCO7_944_MONOMER, MetaCyc_GCO7_2661_MONOMER, azo1547, MetaCyc_GCO7_1793_MONOMER, azo0393, azo0464, azo2172, azo2497, azo3162, azo3523, MetaCyc_GCO7_3407_MONOMER, MetaCyc_GCO7_3768_MONOMER, azo0551, MetaCyc_GCO7_797_MONOMER, azo1856, azo1973, azo2432, azo3638, MetaCyc_GCO7_3883_MONOMER, azo3639, MetaCyc_GCO7_3884_MONOMER, MetaCyc_GCO7_2413_MONOMER, MetaCyc_GCO7_2732_MONOMER, azo0692, azo1226, azo2616, azo3228, azo3679, azo3708, MetaCyc_GCO7_938_MONOMER, MetaCyc_GCO7_1472_MONOMER, MetaCyc_GCO7_2862_MONOMER, MetaCyc_GCO7_2900_MONOMER, MetaCyc_GCO7_3473_MONOMER, MetaCyc_GCO7_3924_MONOMER, MetaCyc_GCO7_3953_MONOMER, azo1166, azo3432, azo1208, azo2057, azo3379, MetaCyc_GCO7_1454_MONOMER, MetaCyc_GCO7_2303_MONOMER, MetaCyc_GCO7_3624_MONOMER, azo0821, azo3211, MetaCyc_GCO7_3455_MONOMER, azo1159, MetaCyc_GCO7_1405_MONOMER, azo1016, azo2414, azo0862, azo0864, azo0915, azo1049, azo3205, MetaCyc_GCO7_1067_MONOMER, azo1549, azo1550, azo1551, azo1552, MetaCyc_GCO7_3677_MONOMER